Pathway: Sulfur cycle - Flavobacterium ammonificans
KEGG pathway fao01320
Organism: Flavobacterium ammonificans (Prokaryotes > Bacteria > Bacteroidota > Flavobacterium)
Derived from the reference map by orthology, which does not show that the pathway is active here.
Class: Pathway map

Sulfur is one of the six most common chemical elements CHNOPS that constitute living organisms. This map shows a biogeochemical cycle of sulfur compounds and how different microorganisms are responsible for chemical transformations under different environments including atmospheric, hydrospheric and lithospheric environments. Details of chemical reactions and responsible enzymes are shown in map00920 for Sulfur metabolism. Here chemical transformations are represented by KEGG modules, including sulfur reduction from elemental sulfur to hydrogen sulfide by sulfur-reducing bacteria and archaea, sulfide oxidation from hydrogen sulfide to elemental sulfur by sulfur-oxidizing phototrophs, sulfur oxidataion from thiosulfate to sulfate by sulfur-oxidizing chemotrophs, dissimilatory sulfate reduction by sulfate-reducing bacteria and archaea, and assimilatory sulfate reduction by both prokaryotes and eukaryotes excluding animals.

Reactions:
- Sulfate => Adenylyl sulfate. ATP + Sulfate <=> Diphosphate + Adenylyl sulfate (R00529, EC 2.7.7.4). Catalysed by sulfate adenylyltransferase subunit 1: cysN (SHINM13_09140); sulfate adenylyltransferase subunit 2: cysD (SHINM13_09130).
- 3'-Phosphoadenylyl sulfate => Sulfite. Thioredoxin + 3'-Phosphoadenylyl sulfate <=> Thioredoxin disulfide + Sulfite + Adenosine 3',5'-bisphosphate (R02021, EC 1.8.4.8). Catalysed by phosphoadenosine phosphosulfate reductase: cysH (SHINM13_09120).
